One subsystem of P_copri_DSM18205 (cumbof/muODE), a genome-scale metabolic model of an organism or community that the file does not name: 14 reactions and 2 genes.

reaction | equation | compartment | EC | gene rule | PMID
Adenosine ribohydrolase | H2O + Adenosine => Adenine + D-Ribose | cytosol | 3.2.2.1 | NZ_GG662007_1_353 | -
Xanthosine ribohydrolase | H2O + Xanthosine <=> D-Ribose + XAN | cytosol | 3.2.2.1 | NZ_GG662007_1_353 | -
N-D-ribosylpurine ribohydrolase | H2O + Nebularine <=> D-Ribose + Purine | cytosol | 3.2.2.1 | NZ_GG662007_1_353 | -
N-D-ribosylpurine ribohydrolase | H2O + Nebularine <=> Purine + beta-D-Ribofuranose | cytosol | 3.2.2.1 | NZ_GG662007_1_353 | -
Adenosine ribohydrolase | H2O + Adenosine <=> Adenine + beta-D-Ribofuranose | cytosol | 3.2.2.1 | NZ_GG662007_1_353 | -
AMP:diphosphate phospho-D-ribosyltransferase | PRPP + Adenine => PPi + H+ + AMP | cytosol | 2.4.2.7 | NZ_GG662007_1_313 | -
Guanosine ribohydrolase | H2O + Guanosine <=> Guanine + beta-D-Ribofuranose | cytosol | 3.2.2.1 | NZ_GG662007_1_353 | -
GMP:diphosphate 5-phospho-alpha-D-ribosyltransferase | PRPP + Guanine => PPi + H+ + GMP | cytosol | 2.4.2.7 | NZ_GG662007_1_313 | -
Inosine ribohydrolase | H2O + Inosine <=> HYXN + beta-D-Ribofuranose | cytosol | 3.2.2.1 | NZ_GG662007_1_353 | -
Xanthosine ribohydrolase | H2O + Xanthosine <=> XAN + beta-D-Ribofuranose | cytosol | 3.2.2.1 | NZ_GG662007_1_353 | -
N-Ribosylnicotinamide ribohydrolase | H2O + N-Ribosylnicotinamide => H+ + D-Ribose + Nicotinamide | cytosol | 3.2.2.1 | NZ_GG662007_1_353 | -
Guanosine ribohydrolase | H2O + Guanosine => D-Ribose + Guanine | cytosol | 3.2.2.1 | NZ_GG662007_1_353 | -
Inosine ribohydrolase | H2O + Inosine => D-Ribose + HYXN | cytosol | 3.2.2.1 | NZ_GG662007_1_353 | -
N-ribosylnicotinamide ribohydrolase | H2O + N-Ribosylnicotinamide => H+ + Nicotinamide + beta-D-Ribofuranose | cytosol | 3.2.2.1 | NZ_GG662007_1_353 | -

Subsystem: guanine and guanosine salvage II